One subsystem of filtered-Reactions.tbl (DriesClose/Validation-PaRMMoSaHN), a genome-scale metabolic model of an organism or community that the file does not name: 4 reactions and 2 genes.

1. 3alpha-Hydroxy-5beta-cholanate:NAD+ oxidoreductase, EC 1.1.1.52
   NAD + Lithocholate <=> H+ + NADH + 3-Oxo-5beta-cholanate  (cytosol)
   Genes: NOEMGP_04060 or NOEMGP_14435

2. lithocholate dehydrogenase, EC 1.1.1.392
   NADP + Lithocholate <=> H+ + NADPH + 3-Oxo-5beta-cholanate  (cytosol)
   Genes: NOEMGP_04060 or NOEMGP_14435

3. 3alpha-hydroxycholanate dehydrogenase (NADP+) utilizing DCA, EC 1.1.1.392
   NADP + Deoxycholate <=> H+ + NADPH + (5beta,12alpha)-12-hydroxy-3-oxocholan-24-oate  (cytosol)
   Genes: NOEMGP_04060 or NOEMGP_14435

4. 3alpha-hydroxycholanate dehydrogenase (NAD+) utilizing DCA
   NAD + Deoxycholate <=> H+ + NADH + (5beta,12alpha)-12-hydroxy-3-oxocholan-24-oate  (cytosol)
   Genes: NOEMGP_04060 or NOEMGP_14435

Subsystem: ISOBILE-BIOSYN